Cardiolipin Biosynthesis CL(i-14:0/i-17:0/a-15:0/a-21:0) (SMP0063304, PW064263)

Organism: Homo sapiens
Category: Disease

Description:
Cardiolipin (CL) is an important component of the inner mitochondrial membrane where it constitutes about 20% of the total lipid composition. It is essential for the optimal function of numerous enzymes that are involved in mitochondrial energy metabolism. (Wikipedia) Cardiolipin biosynthesis occurs mainly in the mitochondria, but there also exists an alternative synthesis route for CDP-diacylglycerol that takes place in the endoplasmic reticulum. This second route may supplement this pathway. All membrane-localized enzymes are coloured dark green in the image. First, dihydroxyacetone phosphate (or glycerone phosphate) from glycolysis is used by the cytosolic enzyme glycerol-3-phosphate dehydrogenase [NAD(+)] to synthesize sn-glycerol 3-phosphate. Second, the mitochondrial outer membrane enzyme glycerol-3-phosphate acyltransferase esterifies an acyl-group to the sn-1 position of sn-glycerol 3-phosphate to form 1-acyl-sn-glycerol 3-phosphate (lysophosphatidic acid or LPA). Third, the enzyme 1-acyl-sn-glycerol-3-phosphate acyltransferase converts LPA into phosphatidic acid (PA or 1,2-diacyl-sn-glycerol 3-phosphate) by esterifying an acyl-group to the sn-2 position of the glycerol backbone. PA is then transferred to the inner mitochondrial membrane to continue cardiolipin synthesis. Fourth, magnesium-dependent phosphatidate cytidylyltransferase catalyzes the conversion of PA into CDP-diacylglycerol. Fifth, CDP-diacylglycerol--glycerol-3-phosphate 3-phosphatidyltransferase synthesizes phosphatidylglycerophosphate (PGP). Sixth, phosphatidylglycerophosphatase and protein-tyrosine phosphatase dephosphorylates PGP to form phosphatidylglycerol (PG). Last, cardiolipin synthase catalyzes the synthesis of cardiolipin by transferring a phosphatidyl group from a second CDP-diacylglycerol to PG. It requires a divalent metal cation cofactor. Newly synthesized cardiolipins undergo remodeling, a process carried out by the enzyme tafazzin. A mutated tafazzin gene disrupts this post-synthetic remodeling and causes Barth syndrome (BTHS), an X-linked human disease (PMID: 16973164). BTHS patients seem to lack acyl specificity and consequently, many potential cardiolipin species can exist (PMID: 16226238).

Proteins:
Phosphatidate cytidylyltransferase 2 (CDS2, O95674); Cardiolipin synthase (CRLS1, Q9UJA2); CDP-diacylglycerol--glycerol-3-phosphate 3-phosphatidyltransferase, mitochondrial (PGS1, Q32NB8); Glycerol-3-phosphate acyltransferase 1, mitochondrial (GPAM, Q9HCL2); Glycerol-3-phosphate dehydrogenase [NAD(+)], cytoplasmic (GPD1, P21695); Phosphatidylglycerophosphatase and protein-tyrosine phosphatase 1 (PTPMT1, Q8WUK0); 1-acyl-sn-glycerol-3-phosphate acyltransferase epsilon (AGPAT5, Q9NUQ2)

Metabolites:
CDP-DG(a-15:0/a-21:0); CDP-DG(i-14:0/i-17:0); CL(i-14:0/i-17:0/a-15:0/a-21:0); Coenzyme A; Cytidine monophosphate; Cytidine triphosphate; Dihydroxyacetone phosphate; Glycerol 3-phosphate; Hydrogen Ion; Isoheptadecanoyl-CoA; Isotetradecanoyl-CoA; LPA(i-14:0/0:0); NAD; NADH; PA(i-14:0/i-17:0); PG(i-14:0/i-17:0); PGP(i-14:0/i-17:0); Phosphate; Pyrophosphate; Water

Steps:
1. NADH + Dihydroxyacetone phosphate + Hydrogen Ion => NAD + Glycerol 3-phosphate; enzyme: Glycerol-3-phosphate dehydrogenase [NAD(+)], cytoplasmic (GPD1)
2. Isotetradecanoyl-CoA + Glycerol 3-phosphate => Coenzyme A + LPA(i-14:0/0:0); enzyme: Glycerol-3-phosphate acyltransferase 1, mitochondrial (GPAM)
3. LPA(i-14:0/0:0) + Isoheptadecanoyl-CoA => Coenzyme A + PA(i-14:0/i-17:0); enzyme: 1-acyl-sn-glycerol-3-phosphate acyltransferase epsilon (AGPAT5)
4. Cytidine triphosphate + PA(i-14:0/i-17:0) => CDP-DG(i-14:0/i-17:0) + Pyrophosphate; enzyme: Phosphatidate cytidylyltransferase 2 (CDS2); EC 2.7.7.41
5. CDP-DG(i-14:0/i-17:0) + Glycerol 3-phosphate => Cytidine monophosphate + PGP(i-14:0/i-17:0); enzyme: CDP-diacylglycerol--glycerol-3-phosphate 3-phosphatidyltransferase, mitochondrial (PGS1); EC 2.7.8.5
6. PGP(i-14:0/i-17:0) + Water => PG(i-14:0/i-17:0) + Phosphate; enzyme: Phosphatidylglycerophosphatase and protein-tyrosine phosphatase 1 (PTPMT1)
7. CDP-DG(a-15:0/a-21:0) + PG(i-14:0/i-17:0) => Cytidine monophosphate + CL(i-14:0/i-17:0/a-15:0/a-21:0); enzyme: Cardiolipin synthase (CRLS1)

Linked pathways:
Glycolysis via Dihydroxyacetone phosphate

References:
PMID 16678169, PMID 21173190, PMID 22409430, PMID 18238778, PMID 16460752, PMID 24549054, PMID 7772607, PMID 14702039, PMID 17974005